Oxidative Phosphorylation in an organism or community that the file does not name
Subsystem of SRR9220281.asm1 (Gibbons-Lab/2021_microbiome_course_data), a genome-scale metabolic model of an organism or community that the file does not name. It holds 22 reactions and 21 genes.
The model file names no subsystems; reactions are grouped by the subsystem or pathway that their identifiers have in BiGG, VMH, KEGG or MetaCyc, so a group may be only a fragment of its pathway.

reaction | equation | compartment | EC | gene rule | PMID
ATPS4rpp: ATP synthase (four protons for one ATP) (periplasm) | ADP [cytosol] + 4 H+ [periplasm] + Phosphate [cytosol] <=> ATP [cytosol] + H2O [cytosol] + 3 H+ [cytosol] | several | 3.6.3.14 | (k141_65_146 and k141_65_147 and k141_65_148) or (k141_65_142 and k141_65_146 and k141_65_147 and k141_65_148) or (k141_65_142 and k141_65_144 and k141_65_146 and k141_65_147 and k141_65_148) | -
CA2abc: Calcium transport via ABC system | ATP [cytosol] + Calcium [extracellular space] + H2O [cytosol] => ADP [cytosol] + Calcium [cytosol] + H+ [cytosol] + Phosphate [cytosol] | several | 3.6.3.8 | k141_57_1 | -
DMSOR2pp: Dimethyl sulfoxide reductase (Demethylmenaquinol 8) (periplasm) | 2-Demethylmenaquinol 8 [cytosol] + Dimethyl sulfoxide [periplasm] => 2-Demethylmenaquinone 8 [cytosol] + Dimethyl sulfide [periplasm] + H2O [periplasm] | several | - | k141_10_17 or (k141_10_17 and k141_10_18) | -
LDH_D2: D-lactate dehydrogenase | D-Lactate + Ubiquinone-8 => Pyruvate + Ubiquinol-8 | cytosol | - | k141_76_88 | -
POX: Pyruvate oxidase | H2O + Pyruvate + Ubiquinone-8 => Acetate + CO2 + Ubiquinol-8 | cytosol | - | k141_1_52 | -
L_LACD2: L-Lactate dehydrogenase (ubiquinone) | L-Lactate + Ubiquinone-8 => Pyruvate + Ubiquinol-8 | cytosol | 1.1.2.3 | k141_12_26 | -
PPK: Polyphosphate kinase | ATP + Phosphate => ADP + Diphosphate | cytosol | - | k141_13_42 or k141_56_32 | -
PPK2: Polyphosphate kinase | ATP + Diphosphate => ADP + Inorganic triphosphate | cytosol | - | k141_13_42 or k141_56_32 | -
TETDHpp2: Tetrathionate Dehydrogenase Demethylmenaquinol 8 periplasm | 2-Demethylmenaquinol 8 [cytosol] + Tetrathionate [periplasm] => 2-Demethylmenaquinone 8 [cytosol] + 2 H+ [periplasm] + 2 Thiosulfate [periplasm] | several | - | k141_10_17 | -
TSULDHpp1: Thiosulfate Dehydrogenase menaquinone 8  periplasm | 2 H+ [periplasm] + Menaquinol 8 [cytosol] + Thiosulfate [periplasm] => Hydrogen sulfide [periplasm] + 2 H+ [cytosol] + Menaquinone 8 [cytosol] + Sulfite [periplasm] | several | - | k141_10_17 | -
L_LACD3: L-Lactate dehydrogenase (menaquinone) | L-Lactate + Menaquinone 8 => Menaquinol 8 + Pyruvate | cytosol | 1.1.2.3 | k141_12_26 | -
CYTBD2pp: Cytochrome oxidase bd (menaquinol-8: 2 protons) (periplasm) | 2 H+ [cytosol] + Menaquinol 8 [cytosol] + 0.5 O2 [cytosol] => H2O [cytosol] + 2 H+ [periplasm] + Menaquinone 8 [cytosol] | several | - | k141_12_48 and k141_65_26 | -
NADPHQR3: NADPH Quinone Reductase (Menaquinone-8) | H+ + Menaquinone 8 + Nicotinamide adenine dinucleotide phosphate - reduced => Menaquinol 8 + Nicotinamide adenine dinucleotide phosphate | cytosol | - | k141_13_49 and k141_2_41 | -
DMSOR1pp: Dimethyl sulfoxide reductase (Menaquinol 8) (periplasm) | Dimethyl sulfoxide [periplasm] + Menaquinol 8 [cytosol] => Dimethyl sulfide [periplasm] + H2O [periplasm] + Menaquinone 8 [cytosol] | several | - | k141_10_17 or (k141_10_17 and k141_10_18) | -
TETDHpp1: Tetrathionate Dehydrogenase menaquinone 8  periplasm | Menaquinol 8 [cytosol] + Tetrathionate [periplasm] => 2 H+ [periplasm] + Menaquinone 8 [cytosol] + 2 Thiosulfate [periplasm] | several | - | k141_10_17 | -
TSULDHpp2: Thiosulfate Dehydrogenase Demethylmenaquinol 8  periplasm | 2-Demethylmenaquinol 8 [cytosol] + 2 H+ [periplasm] + Thiosulfate [periplasm] => 2-Demethylmenaquinone 8 [cytosol] + Hydrogen sulfide [periplasm] + 2 H+ [cytosol] + Sulfite [periplasm] | several | - | k141_10_17 | -
TSULDHpp3: Thiosulfate Dehydrogenase ubiquinone 8  periplasm | 2 H+ [periplasm] + Ubiquinol-8 [cytosol] + Thiosulfate [periplasm] => Hydrogen sulfide [periplasm] + 2 H+ [cytosol] + Ubiquinone-8 [cytosol] + Sulfite [periplasm] | several | - | k141_10_17 | -
TMAOR1pp: Trimethylamine N-oxide reductase (menaquinol 8) (periplasm) | H+ [periplasm] + Menaquinol 8 [cytosol] + Trimethylamine N-oxide [periplasm] => H2O [periplasm] + Menaquinone 8 [cytosol] + Trimethylamine [periplasm] | several | - | k141_10_17 | -
TETDHpp3: Tetrathionate Dehydrogenase ubiquinone 8  periplasm | Ubiquinol-8 [cytosol] + Tetrathionate [periplasm] => 2 H+ [periplasm] + Ubiquinone-8 [cytosol] + 2 Thiosulfate [periplasm] | several | - | k141_10_17 | -
TMAOR2pp: Trimethylamine N-oxide reductase (demethylmenaquinol 8) (periplasm) | 2-Demethylmenaquinol 8 [cytosol] + H+ [periplasm] + Trimethylamine N-oxide [periplasm] => 2-Demethylmenaquinone 8 [cytosol] + H2O [periplasm] + Trimethylamine [periplasm] | several | - | k141_10_17 | -
TRDR: Thioredoxin reductase (NADPH) | H+ + Nicotinamide adenine dinucleotide phosphate - reduced + Oxidized thioredoxin => Nicotinamide adenine dinucleotide phosphate + Reduced thioredoxin | cytosol | 1.6.4.5, 1.8.1.9 | k141_12_18 or k141_54_13 or k141_65_181 or k141_7_46 or (k141_12_18 and k141_54_13) or (k141_12_18 and k141_65_181) | -
TTONR2pp: Trithionate Reductase | Ubiquinol-8 [cytosol] + Trithionate [extracellular space] => 4 H+ [cytosol] + Ubiquinone-8 [cytosol] + Sulfite [extracellular space] + Thiosulfate [extracellular space] | several | - | k141_10_17 | -